Pathway: Metabolic pathways - Halomonas sp. BDJS001 (part 4 of 9)
KEGG pathway habd01100
Organism: Halomonas sp. BDJS001 (Prokaryotes > Bacteria > other Gammaproteobacteria > Halomonas)
Projected from a reference pathway through KEGG orthologs, so not all of it need apply to this organism.

[Reductive pentose phosphate cycle (Calvin cycle) (module M00165, partly present)]
9. From the product of step 7: D-Erythrose 4-phosphate + D-Fructose 6-phosphate <=> Sedoheptulose 7-phosphate + D-Glyceraldehyde 3-phosphate. Reaction R08575 (tal), as in step 2 of module M00007.
10. From the product of step 8: Sedoheptulose 1,7-bisphosphate <=> Sedoheptulose 7-phosphate. Reaction R01845. No gene is listed for this step.
11. Sedoheptulose 7-phosphate + D-Glyceraldehyde 3-phosphate <=> D-Ribose 5-phosphate + D-Xylulose 5-phosphate. Reaction R01641 (tkt), as in step 3 of module M00007.
12. D-Ribose 5-phosphate <=> D-Ribulose 5-phosphate. Reaction R01056 (rpiA, OM794_15595), as in step 5 of module M00007.
13. From the product of step 11: D-Xylulose 5-phosphate <=> D-Ribulose 5-phosphate. Reaction R01529 (rpe), as in step 4 of module M00007.
14. D-Ribulose 5-phosphate <=> D-Ribulose 1,5-bisphosphate. ATP + D-Ribulose 5-phosphate <=> ADP + D-Ribulose 1,5-bisphosphate (R01523, EC 2.7.1.19). Catalysed by phosphoribulokinase: OM794_14310.

[Cobalamin biosynthesis, aerobic, uroporphyrinogen III => precorrin 2 => cobyrinate a,c-diamide (module M00925, partly present)]
1. Uroporphyrinogen III <=> Precorrin 2. 2 S-Adenosyl-L-methionine + Uroporphyrinogen III <=> 2 S-Adenosyl-L-homocysteine + Precorrin 2 (R03194, EC 2.1.1.107). Catalysed by uroporphyrin-III C-methyltransferase: cobA (OM794_04925), cobA (OM794_12120); uroporphyrin-III C-methyltransferase: OM794_21945.
2. Precorrin 2 <=> Precorrin 3A. S-Adenosyl-L-methionine + Precorrin 2 <=> S-Adenosyl-L-homocysteine + Precorrin 3A + H+ (R03948, EC 2.1.1.130). Catalysed by precorrin-2/cobalt-factor-2 C20-methyltransferase: cobI (OM794_12940).
3. Precorrin 3A <=> Precorrin 3B. Precorrin 3A + Oxygen + NADH + H+ <=> Precorrin 3B + NAD+ + H2O (R05217, EC 1.14.13.83). Catalysed by precorrin-3B synthase: OM794_12950.
4. Precorrin 3B <=> Precorrin 4. S-Adenosyl-L-methionine + Precorrin 3B <=> S-Adenosyl-L-homocysteine + Precorrin 4 (R05180, EC 2.1.1.131). Catalysed by precorrin-3B C17-methyltransferase / cobalt-factor III methyltransferase: cobJ (OM794_12935).
5. Precorrin 4 <=> Precorrin 5. S-Adenosyl-L-methionine + Precorrin 4 <=> S-Adenosyl-L-homocysteine + Precorrin 5 (R05181, EC 2.1.1.133). Catalysed by precorrin-4/cobalt-precorrin-4 C11-methyltransferase: cobM (OM794_12915).
6. Precorrin 5 <=> Precorrin 6X. Precorrin 6X + Acetate + S-Adenosyl-L-homocysteine <=> Precorrin 5 + S-Adenosyl-L-methionine + H2O (R05219, EC 2.1.1.152). Catalysed by precorrin-6A synthase: cobF (OM794_12910).
7. Precorrin 6X <=> Precorrin 6Y. Precorrin 6Y + NADP+ <=> Precorrin 6X + NADPH + H+ (R05150, EC 1.3.1.54). Catalysed by precorrin-6A/cobalt-precorrin-6A reductase: OM794_12930.
8. Precorrin 6Y <=> Precorrin 8X. 2 S-Adenosyl-L-methionine + Precorrin 6Y <=> 2 S-Adenosyl-L-homocysteine + Precorrin 8X + CO2 (R05149, EC 2.1.1.132). Catalysed by precorrin-6B C5,15-methyltransferase / cobalt-precorrin-6B C5,C15-methyltransferase: cbiE (OM794_12925).
9. Precorrin 8X <=> Hydrogenobyrinate (R05177, EC 5.4.99.61). Catalysed by precorrin-8X/cobalt-precorrin-8 methylmutase: OM794_12945.
10. Hydrogenobyrinate <=> Hydrogenobyrinate a,c diamide. Hydrogenobyrinate + 2 L-Glutamine + 2 ATP + 2 H2O <=> Hydrogenobyrinate a,c diamide + 2 Orthophosphate + 2 L-Glutamate + 2 ADP (R05224, EC 6.3.5.9). Catalysed by cobyrinic acid a,c-diamide synthase: OM794_12965.
11. Hydrogenobyrinate a,c diamide <=> Cob(II)yrinate a,c diamide. Hydrogenobyrinate a,c diamide + Cobalt ion + ATP + H2O <=> Cob(II)yrinate a,c diamide + Orthophosphate + ADP + H+ (R05227, EC 6.6.1.2). Catalysed by cobaltochelatase CobN: cobN (OM794_12955).

[De novo purine biosynthesis, PRPP + glutamine => IMP (module M00048, partly present)]
1. 5-Phospho-alpha-D-ribose 1-diphosphate + L-Glutamine <=> 5-Phosphoribosylamine. Reaction R01072. No gene is listed for this step.
2. 5-Phosphoribosylamine <=> 5'-Phosphoribosylglycinamide. ATP + 5-Phosphoribosylamine + Glycine <=> ADP + Orthophosphate + 5'-Phosphoribosylglycinamide (R04144, EC 6.3.4.13). Catalysed by phosphoribosylamine---glycine ligase: purD (OM794_14320).
3. 5'-Phosphoribosylglycinamide <=> 5'-Phosphoribosyl-N-formylglycinamide. 10-Formyltetrahydrofolate + 5'-Phosphoribosylglycinamide <=> Tetrahydrofolate + 5'-Phosphoribosyl-N-formylglycinamide (R04325, EC 2.1.2.2). Catalysed by phosphoribosylglycinamide formyltransferase 1: purN (OM794_12100).
4. 5'-Phosphoribosyl-N-formylglycinamide <=> 2-(Formamido)-N1-(5'-phosphoribosyl)acetamidine. ATP + 5'-Phosphoribosyl-N-formylglycinamide + L-Glutamine + H2O <=> ADP + Orthophosphate + 2-(Formamido)-N1-(5'-phosphoribosyl)acetamidine + L-Glutamate (R04463, EC 6.3.5.3). Catalysed by phosphoribosylformylglycinamidine synthase: purL (OM794_17345).
5. 2-(Formamido)-N1-(5'-phosphoribosyl)acetamidine <=> Aminoimidazole ribotide. ATP + 2-(Formamido)-N1-(5'-phosphoribosyl)acetamidine <=> ADP + Orthophosphate + Aminoimidazole ribotide (R04208, EC 6.3.3.1). Catalysed by phosphoribosylformylglycinamidine cyclo-ligase: purM (OM794_12095).
6. Aminoimidazole ribotide <=> 5-Carboxyamino-1-(5-phospho-D-ribosyl)imidazole. ATP + Aminoimidazole ribotide + HCO3- <=> ADP + Orthophosphate + 5-Carboxyamino-1-(5-phospho-D-ribosyl)imidazole (R07404, EC 6.3.4.18). Catalysed by 5-(carboxyamino)imidazole ribonucleotide synthase: OM794_14635.
7. 5-Carboxyamino-1-(5-phospho-D-ribosyl)imidazole <=> 1-(5-Phospho-D-ribosyl)-5-amino-4-imidazolecarboxylate (R07405, EC 5.4.99.18). Catalysed by 5-(carboxyamino)imidazole ribonucleotide mutase: purE (OM794_14640).
8. 1-(5-Phospho-D-ribosyl)-5-amino-4-imidazolecarboxylate <=> 1-(5'-Phosphoribosyl)-5-amino-4-(N-succinocarboxamide)-imidazole. ATP + 1-(5-Phospho-D-ribosyl)-5-amino-4-imidazolecarboxylate + L-Aspartate <=> ADP + Orthophosphate + 1-(5'-Phosphoribosyl)-5-amino-4-(N-succinocarboxamide)-imidazole (R04591, EC 6.3.2.6). Catalysed by phosphoribosylaminoimidazole-succinocarboxamide synthase: OM794_17265.
9. 1-(5'-Phosphoribosyl)-5-amino-4-(N-succinocarboxamide)-imidazole <=> 1-(5'-Phosphoribosyl)-5-amino-4-imidazolecarboxamide. 1-(5'-Phosphoribosyl)-5-amino-4-(N-succinocarboxamide)-imidazole <=> Fumarate + 1-(5'-Phosphoribosyl)-5-amino-4-imidazolecarboxamide (R04559, EC 4.3.2.2). Catalysed by adenylosuccinate lyase: purB.
10. 1-(5'-Phosphoribosyl)-5-amino-4-imidazolecarboxamide <=> 1-(5'-Phosphoribosyl)-5-formamido-4-imidazolecarboxamide. 10-Formyltetrahydrofolate + 1-(5'-Phosphoribosyl)-5-amino-4-imidazolecarboxamide <=> Tetrahydrofolate + 1-(5'-Phosphoribosyl)-5-formamido-4-imidazolecarboxamide (R04560, EC 2.1.2.3). Catalysed by phosphoribosylaminoimidazolecarboxamide formyltransferase / IMP cyclohydrolase: purH (OM794_09595).
11. 1-(5'-Phosphoribosyl)-5-formamido-4-imidazolecarboxamide <=> IMP. IMP + H2O <=> 1-(5'-Phosphoribosyl)-5-formamido-4-imidazolecarboxamide (R01127, EC 3.5.4.10). Catalysed by phosphoribosylaminoimidazolecarboxamide formyltransferase / IMP cyclohydrolase: purH.

[Methionine salvage pathway (module M00034, partly present)]
1. L-Methionine <=> S-Adenosyl-L-methionine. Orthophosphate + Diphosphate + S-Adenosyl-L-methionine <=> ATP + L-Methionine + H2O (R00177, EC 2.5.1.6). Catalysed by S-adenosylmethionine synthetase: metK (OM794_02145).
2. S-Adenosyl-L-methionine <=> S-Adenosylmethioninamine. Reaction R00178 (speD), as in step 3 of module M00133.
3. S-Adenosylmethioninamine <=> 5'-Methylthioadenosine. Reaction R01920 (speE), as in step 4 of module M00133.
4. 5'-Methylthioadenosine <=> 5-Methylthio-D-ribose. 5'-Methylthioadenosine + H2O <=> Adenine + 5-Methylthio-D-ribose (R01401, EC 3.2.2.9). Catalysed by adenosylhomocysteine nucleosidase: mtnN (OM794_10690).
5. 5-Methylthio-D-ribose <=> S-Methyl-5-thio-D-ribose 1-phosphate. ATP + 5-Methylthio-D-ribose <=> ADP + S-Methyl-5-thio-D-ribose 1-phosphate (R04143, EC 2.7.1.100). Catalysed by 5-methylthioribose kinase: mtnK (OM794_18715).
  Alternative to steps 4-5: 5'-Methylthioadenosine <=> S-Methyl-5-thio-D-ribose 1-phosphate. 5'-Methylthioadenosine + Orthophosphate <=> Adenine + S-Methyl-5-thio-D-ribose 1-phosphate (R01402, EC 2.4.2.28). Catalysed by purine-nucleoside/S-methyl-5'-thioadenosine phosphorylase / adenosine deaminase: pgeF.
6. S-Methyl-5-thio-D-ribose 1-phosphate <=> S-Methyl-5-thio-D-ribulose 1-phosphate (R04420, EC 5.3.1.23). Catalysed by methylthioribose-1-phosphate isomerase: mtnA (OM794_18695).
7. S-Methyl-5-thio-D-ribulose 1-phosphate <=> 2,3-Diketo-5-methylthiopentyl-1-phosphate. S-Methyl-5-thio-D-ribulose 1-phosphate <=> 2,3-Diketo-5-methylthiopentyl-1-phosphate + H2O (R07392, EC 4.2.1.109). Catalysed by methylthioribulose-1-phosphate dehydratase: mtnB (OM794_18700).
8. 2,3-Diketo-5-methylthiopentyl-1-phosphate <=> 2-Hydroxy-3-keto-5-methylthiopentenyl-1-phosphate. Reaction R07393. No gene is listed for this step.
9. 2-Hydroxy-3-keto-5-methylthiopentenyl-1-phosphate <=> 1,2-Dihydroxy-5-(methylthio)pent-1-en-3-one. Reaction R07394. No gene is listed for this step.
  Alternative to steps 8-9: 2,3-Diketo-5-methylthiopentyl-1-phosphate <=> 1,2-Dihydroxy-5-(methylthio)pent-1-en-3-one. 2,3-Diketo-5-methylthiopentyl-1-phosphate + H2O <=> 1,2-Dihydroxy-5-(methylthio)pent-1-en-3-one + Orthophosphate (R07395, EC 3.1.3.77). Catalysed by enolase-phosphatase E1: mtnC (OM794_18705).
10. 1,2-Dihydroxy-5-(methylthio)pent-1-en-3-one <=> 4-Methylthio-2-oxobutanoic acid. 1,2-Dihydroxy-5-(methylthio)pent-1-en-3-one + Oxygen <=> 4-Methylthio-2-oxobutanoic acid + Formate (R07364, EC 1.13.11.54). Catalysed by 1,2-dihydroxy-3-keto-5-methylthiopentene dioxygenase: OM794_18710.
11. 4-Methylthio-2-oxobutanoic acid => L-Methionine. Reaction R07396 or R12507. No gene is listed for this step.

[Pentose phosphate pathway (Pentose phosphate cycle) (module M00004, partly present)]
1. beta-D-Glucose 6-phosphate <=> D-Glucono-1,5-lactone 6-phosphate. Reaction R02736 (zwf), as in step 1 of module M00008. Alternatively: beta-D-Glucose 6-phosphate + NAD+ <=> D-Glucono-1,5-lactone 6-phosphate + NADH + H+ (R10907, EC 1.1.1.363). Catalysed by glucose-6-phosphate 1-dehydrogenase: zwf.
2. D-Glucono-1,5-lactone 6-phosphate <=> 6-Phospho-D-gluconate. Reaction R02035 (pgl), as in step 2 of module M00008.
3. 6-Phospho-D-gluconate <=> D-Ribulose 5-phosphate. Reaction R01528 or R10221. No gene is listed for this step.
4. D-Ribulose 5-phosphate <=> D-Xylulose 5-phosphate. Reaction R01529 (rpe), as in step 4 of module M00007.
5. From the product of step 3: D-Ribulose 5-phosphate <=> D-Ribose 5-phosphate. Reaction R01056 (rpiA, OM794_15595), as in step 5 of module M00007.
6. D-Ribose 5-phosphate + D-Xylulose 5-phosphate <=> Sedoheptulose 7-phosphate + D-Glyceraldehyde 3-phosphate. Reaction R01641 (tkt), as in step 3 of module M00007.
7. Sedoheptulose 7-phosphate + D-Glyceraldehyde 3-phosphate <=> D-Erythrose 4-phosphate + D-Fructose 6-phosphate. Reaction R08575 (tal), as in step 2 of module M00007.
8. D-Erythrose 4-phosphate + D-Xylulose 5-phosphate <=> D-Fructose 6-phosphate + D-Glyceraldehyde 3-phosphate. Reaction R01067 (tkt), as in step 1 of module M00007.
9. D-Fructose 6-phosphate <=> alpha-D-Glucose 6-phosphate. Reaction R13199 (pgi), as in step 2 of module M00001.
10. alpha-D-Glucose 6-phosphate <=> beta-D-Glucose 6-phosphate (R02739, EC 5.1.3.15, 5.3.1.9). Catalysed by glucose-6-phosphate 1-epimerase: OM794_06170; glucose-6-phosphate isomerase: pgi.

[Cobalamin biosynthesis, anaerobic, uroporphyrinogen III => sirohydrochlorin => cobyrinate a,c-diamide (module M00924, partly present)]
1. Uroporphyrinogen III <=> Precorrin 2. Reaction R03194 (cobA, OM794_21945), as in step 1 of module M00925.
2. Precorrin 2 <=> Sirohydrochlorin. Reaction R03947. No gene is listed for this step.
3. Sirohydrochlorin <=> Cobalt-sirohydrochlorin. Reaction R05807. No gene is listed for this step.
4. Cobalt-sirohydrochlorin <=> Cobalt-factor III. Cobalt-sirohydrochlorin + S-Adenosyl-L-methionine <=> Cobalt-factor III + S-Adenosyl-L-homocysteine (R05808, EC 2.1.1.151). Catalysed by precorrin-2/cobalt-factor-2 C20-methyltransferase: cobI.
5. Cobalt-factor III <=> Cobalt-precorrin 4. S-Adenosyl-L-methionine + Cobalt-factor III + Reduced acceptor <=> S-Adenosyl-L-homocysteine + Cobalt-precorrin 4 + Acceptor (R11580, EC 2.1.1.272). Catalysed by precorrin-3B C17-methyltransferase / cobalt-factor III methyltransferase: cobJ.
6. Cobalt-precorrin 4 <=> Cobalt-precorrin 5A. Cobalt-precorrin 4 + S-Adenosyl-L-methionine <=> Cobalt-precorrin 5A + S-Adenosyl-L-homocysteine (R05810, EC 2.1.1.271). Catalysed by precorrin-4/cobalt-precorrin-4 C11-methyltransferase: cobM.
7. Cobalt-precorrin 5A <=> Cobalt-precorrin 5B. Cobalt-precorrin 5A + H2O <=> Cobalt-precorrin 5B + Acetaldehyde (R07772, EC 3.7.1.12). Catalysed by cobalt-precorrin 5A hydrolase: OM794_12920.
8. Cobalt-precorrin 5B <=> Cobalt-precorrin 6. Reaction R07773. No gene is listed for this step.
9. Cobalt-precorrin 6 <=> Cobalt-dihydro-precorrin 6. Cobalt-precorrin 6 + NADH + H+ <=> Cobalt-dihydro-precorrin 6 + NAD+ (R05812, EC 1.3.1.106). Catalysed by precorrin-6A/cobalt-precorrin-6A reductase: OM794_12930.
10. Cobalt-dihydro-precorrin 6 <=> Cobalt-precorrin 7. Cobalt-dihydro-precorrin 6 + S-Adenosyl-L-methionine <=> Cobalt-precorrin 7 + S-Adenosyl-L-homocysteine + CO2 (R07774, EC 2.1.1.196). Catalysed by precorrin-6B C5,15-methyltransferase / cobalt-precorrin-6B C5,C15-methyltransferase: cbiE.
11. Cobalt-precorrin 7 <=> Cobalt-precorrin 8. Cobalt-precorrin 7 + S-Adenosyl-L-methionine <=> Cobalt-precorrin 8 + S-Adenosyl-L-homocysteine (R07775, EC 2.1.1.289). Catalysed by precorrin-6B C5,15-methyltransferase / cobalt-precorrin-6B C5,C15-methyltransferase: cbiE.
12. Cobalt-precorrin 8 <=> Cobyrinate (R05814, EC 5.4.99.60). Catalysed by precorrin-8X/cobalt-precorrin-8 methylmutase: OM794_12945.
13. Cobyrinate <=> Cob(II)yrinate a,c diamide. Cobyrinate + 2 L-Glutamine + 2 ATP + 2 H2O <=> Cob(II)yrinate a,c diamide + 2 L-Glutamate + 2 ADP + 2 Orthophosphate (R05815, EC 6.3.5.11). Catalysed by cobyrinic acid a,c-diamide synthase: OM794_12965.

[KDO2-lipid A biosynthesis, Raetz pathway, LpxL-LpxM type (module M00060, partly present)]
1. UDP-N-acetyl-alpha-D-glucosamine <=> UDP-3-O-(3-hydroxytetradecanoyl)-N-acetylglucosamine. (3R)-3-Hydroxytetradecanoyl-[acyl-carrier protein] + UDP-N-acetyl-alpha-D-glucosamine <=> Acyl-carrier protein + UDP-3-O-(3-hydroxytetradecanoyl)-N-acetylglucosamine (R04567, EC 2.3.1.129). Catalysed by UDP-N-acetylglucosamine acyltransferase: lpxA (OM794_02740).
2. UDP-3-O-(3-hydroxytetradecanoyl)-N-acetylglucosamine <=> UDP-3-O-(3-hydroxytetradecanoyl)-D-glucosamine. UDP-3-O-(3-hydroxytetradecanoyl)-N-acetylglucosamine + H2O <=> UDP-3-O-(3-hydroxytetradecanoyl)-D-glucosamine + Acetate (R04587, EC 3.5.1.108). Catalysed by UDP-3-O-[3-hydroxymyristoyl] N-acetylglucosamine deacetylase: lpxC (OM794_08475).
3. UDP-3-O-(3-hydroxytetradecanoyl)-D-glucosamine <=> UDP-2,3-bis(3-hydroxytetradecanoyl)glucosamine. UDP-3-O-(3-hydroxytetradecanoyl)-D-glucosamine + (3R)-3-Hydroxytetradecanoyl-[acyl-carrier protein] <=> UDP-2,3-bis(3-hydroxytetradecanoyl)glucosamine + Acyl-carrier protein (R04550, EC 2.3.1.191). Catalysed by UDP-3-O-[3-hydroxymyristoyl] glucosamine N-acyltransferase: lpxD (OM794_02730).
4. UDP-2,3-bis(3-hydroxytetradecanoyl)glucosamine <=> Lipid X. UDP-2,3-bis(3-hydroxytetradecanoyl)glucosamine + H2O <=> UMP + Lipid X (R04549, EC 3.6.1.54). Catalysed by UDP-2,3-diacylglucosamine hydrolase: OM794_11595.
5. UDP-2,3-bis(3-hydroxytetradecanoyl)glucosamine + Lipid X <=> Lipid A disaccharide. UDP-2,3-bis(3-hydroxytetradecanoyl)glucosamine + Lipid X <=> UDP + Lipid A disaccharide (R04606, EC 2.4.1.182). Catalysed by lipid-A-disaccharide synthase: lpxB (OM794_02745).
6. Lipid A disaccharide <=> 2,3,2'3'-Tetrakis(3-hydroxytetradecanoyl)-D-glucosaminyl-1,6-beta-D-glucosamine 1,4'-bisphosphate. ATP + Lipid A disaccharide <=> ADP + 2,3,2'3'-Tetrakis(3-hydroxytetradecanoyl)-D-glucosaminyl-1,6-beta-D-glucosamine 1,4'-bisphosphate (R04657, EC 2.7.1.130). Catalysed by tetraacyldisaccharide 4'-kinase: lpxK (OM794_08545).
7. 2,3,2'3'-Tetrakis(3-hydroxytetradecanoyl)-D-glucosaminyl-1,6-beta-D-glucosamine 1,4'-bisphosphate <=> 3-Deoxy-D-manno-octulosonyl-lipid IV(A). 2,3,2'3'-Tetrakis(3-hydroxytetradecanoyl)-D-glucosaminyl-1,6-beta-D-glucosamine 1,4'-bisphosphate + CMP-3-deoxy-D-manno-octulosonate <=> 3-Deoxy-D-manno-octulosonyl-lipid IV(A) + CMP (R04658, EC 2.4.99.12). Catalysed by 3-deoxy-D-manno-octulosonic-acid transferase: waaA (OM794_00100).
8. 3-Deoxy-D-manno-octulosonyl-lipid IV(A) <=> KDO2-lipid IVA. 3-Deoxy-D-manno-octulosonyl-lipid IV(A) + CMP-3-deoxy-D-manno-octulosonate <=> KDO2-lipid IVA + CMP (R05074, EC 2.4.99.13). Catalysed by 3-deoxy-D-manno-octulosonic-acid transferase: waaA.
9. KDO2-lipid IVA <=> Lauroyl-KDO2-lipid IV(A). Dodecanoyl-[acyl-carrier protein] + KDO2-lipid IVA <=> Lauroyl-KDO2-lipid IV(A) + Acyl-carrier protein (R05146, EC 2.3.1.241). Catalysed by Kdo2-lipid IVA lauroyltransferase/acyltransferase: lpxL (OM794_16195).
10. Lauroyl-KDO2-lipid IV(A) <=> KDO2-lipid A. Reaction R05075. No gene is listed for this step.

[Lysine biosynthesis, succinyl-DAP pathway, aspartate => lysine (module M00016, partly present)]
1. L-Aspartate <=> 4-Phospho-L-aspartate. Reaction R00480 (OM794_03745), as in step 1 of module M00018.
2. 4-Phospho-L-aspartate <=> L-Aspartate 4-semialdehyde. Reaction R02291 (asd), as in step 2 of module M00018.
3. L-Aspartate 4-semialdehyde <=> (2S,4S)-4-Hydroxy-2,3,4,5-tetrahydrodipicolinate. L-Aspartate 4-semialdehyde + Pyruvate <=> (2S,4S)-4-Hydroxy-2,3,4,5-tetrahydrodipicolinate + H2O (R10147, EC 4.3.3.7). Catalysed by 4-hydroxy-tetrahydrodipicolinate synthase: OM794_15000, dapA (OM794_17275), dapA (OM794_19300).
4. (2S,4S)-4-Hydroxy-2,3,4,5-tetrahydrodipicolinate <=> 2,3,4,5-Tetrahydrodipicolinate. 2,3,4,5-Tetrahydrodipicolinate + NAD+ + H2O <=> (2S,4S)-4-Hydroxy-2,3,4,5-tetrahydrodipicolinate + NADH + H+ (R04198, EC 1.17.1.8). Catalysed by 4-hydroxy-tetrahydrodipicolinate reductase: dapB (OM794_01850). Alternatively: 2,3,4,5-Tetrahydrodipicolinate + NADP+ + H2O <=> (2S,4S)-4-Hydroxy-2,3,4,5-tetrahydrodipicolinate + NADPH + H+ (R04199, EC 1.17.1.8). Catalysed by 4-hydroxy-tetrahydrodipicolinate reductase: dapB.
5. 2,3,4,5-Tetrahydrodipicolinate <=> N-Succinyl-2-L-amino-6-oxoheptanedioate. Succinyl-CoA + 2,3,4,5-Tetrahydrodipicolinate + H2O <=> CoA + N-Succinyl-2-L-amino-6-oxoheptanedioate (R04365, EC 2.3.1.117). Catalysed by 2,3,4,5-tetrahydropyridine-2,6-dicarboxylate N-succinyltransferase: dapD (OM794_02655).
6. N-Succinyl-2-L-amino-6-oxoheptanedioate <=> N-Succinyl-LL-2,6-diaminoheptanedioate. N-Succinyl-LL-2,6-diaminoheptanedioate + 2-Oxoglutarate <=> N-Succinyl-2-L-amino-6-oxoheptanedioate + L-Glutamate (R04475, EC 2.6.1.17). Catalysed by acetylornithine/N-succinyldiaminopimelate aminotransferase: OM794_15470; N-succinyldiaminopimelate aminotransferase: dapC (OM794_02665).
7. N-Succinyl-LL-2,6-diaminoheptanedioate <=> LL-2,6-Diaminoheptanedioate. N-Succinyl-LL-2,6-diaminoheptanedioate + H2O <=> Succinate + LL-2,6-Diaminoheptanedioate (R02734, EC 3.5.1.18). Catalysed by succinyl-diaminopimelate desuccinylase: dapE (OM794_02650).
8. LL-2,6-Diaminoheptanedioate <=> meso-2,6-Diaminoheptanedioate (R02735, EC 5.1.1.7). Catalysed by diaminopimelate epimerase: dapF (OM794_21910).
9. meso-2,6-Diaminoheptanedioate <=> L-Lysine. Reaction R00451. No gene is listed for this step.

[Methionine biosynthesis, aspartate => homoserine => methionine (module M00017, partly present)]
1. L-Aspartate <=> 4-Phospho-L-aspartate. Reaction R00480 (OM794_03745), as in step 1 of module M00018.
2. 4-Phospho-L-aspartate <=> L-Aspartate 4-semialdehyde. Reaction R02291 (asd), as in step 2 of module M00018.
3. L-Aspartate 4-semialdehyde <=> L-Homoserine. Reaction R01773 (OM794_02455), as in step 3 of module M00018. Alternatively: Reaction R01775 (OM794_02455), as in step 3 of module M00018.
4. L-Homoserine <=> O-Succinyl-L-homoserine. Succinyl-CoA + L-Homoserine <=> CoA + O-Succinyl-L-homoserine (R01777, EC 2.3.1.46). Catalysed by homoserine O-acetyltransferase/O-succinyltransferase: OM794_02035, OM794_03540.
5. O-Succinyl-L-homoserine <=> L-Cystathionine. Reaction R03260. No gene is listed for this step.
6. From the product of step 3: L-Homoserine <=> O-Phospho-L-homoserine. Reaction R01771 (OM794_17685), as in step 4 of module M00018.
7. O-Phospho-L-homoserine <=> L-Cystathionine. Reaction R13363. No gene is listed for this step.
8. L-Cystathionine <=> L-Homocysteine. L-Cystathionine + H2O <=> L-Homocysteine + Ammonia + Pyruvate (R01286, EC 4.4.1.13). Catalysed by cysteine-S-conjugate beta-lyase: OM794_02315.
9. L-Homocysteine <=> L-Methionine. 5-Methyltetrahydrofolate + L-Homocysteine <=> Tetrahydrofolate + L-Methionine (R00946, EC 2.1.1.13). Catalysed by 5-methyltetrahydrofolate--homocysteine methyltransferase: metH (OM794_11000). Alternatively: 5-Methyltetrahydropteroyltri-L-glutamate + L-Homocysteine <=> Tetrahydropteroyltri-L-glutamate + L-Methionine (R04405, EC 2.1.1.14). Catalysed by 5-methyltetrahydropteroyltriglutamate--homocysteine methyltransferase: metE (OM794_17455).

[Reductive citrate cycle (Arnon-Buchanan cycle) (module M00173, partly present)]
1. Acetyl-CoA <=> Pyruvate. Reaction R01196 or R10866. No gene is listed for this step.
2. Pyruvate <=> Phosphoenolpyruvate. ATP + Pyruvate + H2O <=> AMP + Phosphoenolpyruvate + Orthophosphate (R00199, EC 2.7.9.2). Catalysed by pyruvate, water dikinase: ppsA (OM794_11940).
3. Phosphoenolpyruvate <=> Oxaloacetate. Orthophosphate + Oxaloacetate <=> H2O + Phosphoenolpyruvate + CO2 (R00345, EC 4.1.1.31). Catalysed by phosphoenolpyruvate carboxylase: ppc (OM794_08870).
4. Oxaloacetate <=> (S)-Malate. Reaction R00342 (OM794_07050), as in step 8 of module M00982.
5. (S)-Malate <=> Fumarate. Reaction R01082 (OM794_10775, OM794_12075), as in step 7 of module M00982.
6. Fumarate <=> Succinate. Reaction R02164 (sdhA, OM794_06045, sdhC, sdhD, frdA, OM794_19390), as in step 6 of module M00982.
7. Succinate <=> Succinyl-CoA. ATP + Succinate + CoA <=> ADP + Orthophosphate + Succinyl-CoA (R00405, EC 6.2.1.5). Catalysed by succinyl-CoA synthetase alpha subunit: sucD (OM794_06070).
8. Succinyl-CoA <=> 2-Oxoglutarate. Reaction R01197. No gene is listed for this step.
9. 2-Oxoglutarate <=> Isocitrate. Reaction R00267 (OM794_06280), as in step 3 of module M00010.
10. Isocitrate <=> cis-Aconitate. Reaction R01900 (acnA), as in step 2 of module M00010.
11. cis-Aconitate <=> Citrate. Reaction R01325 (acnA), as in step 2 of module M00010.
12. Citrate <=> (3S)-Citryl-CoA. Reaction R01322. No gene is listed for this step.
13. (3S)-Citryl-CoA <=> Oxaloacetate + Acetyl-CoA. Reaction R00354. No gene is listed for this step.

[Phenylacetate degradation, phenylaxetate => acetyl-CoA/succinyl-CoA (module M00878, partly present)]
1. Phenylacetic acid <=> Phenylacetyl-CoA. ATP + Phenylacetic acid + CoA <=> AMP + Diphosphate + Phenylacetyl-CoA (R02539, EC 6.2.1.30). Catalysed by phenylacetate-CoA ligase: paaF (OM794_20635).
2. Phenylacetyl-CoA <=> 2-(1,2-Epoxy-1,2-dihydrophenyl)acetyl-CoA. Phenylacetyl-CoA + Oxygen + NADPH + H+ <=> 2-(1,2-Epoxy-1,2-dihydrophenyl)acetyl-CoA + H2O + NADP+ (R09838, EC 1.14.13.149). Catalysed by ring-1,2-phenylacetyl-CoA epoxidase subunit PaaA: paaA (OM794_20640); ring-1,2-phenylacetyl-CoA epoxidase subunit PaaB: paaB (OM794_20645); ring-1,2-phenylacetyl-CoA epoxidase subunit PaaC: paaC (OM794_20650); ring-1,2-phenylacetyl-CoA epoxidase subunit PaaD: paaJ (OM794_20655); ring-1,2-phenylacetyl-CoA epoxidase subunit PaaE: paaK (OM794_20660).
3. 2-(1,2-Epoxy-1,2-dihydrophenyl)acetyl-CoA <=> 2-Oxepin-2(3H)-ylideneacetyl-CoA (R09837, EC 5.3.3.18). Catalysed by 2-(1,2-epoxy-1,2-dihydrophenyl)acetyl-CoA isomerase: paaG (OM794_20625).
4. 2-Oxepin-2(3H)-ylideneacetyl-CoA <=> 3-Oxo-5,6-dehydrosuberyl-CoA semialdehyde. 2-Oxepin-2(3H)-ylideneacetyl-CoA + H2O <=> 3-Oxo-5,6-dehydrosuberyl-CoA semialdehyde (R09836, EC 3.3.2.12). Catalysed by oxepin-CoA hydrolase / 3-oxo-5,6-dehydrosuberyl-CoA semialdehyde dehydrogenase: paaZ (OM794_20665).
5. 3-Oxo-5,6-dehydrosuberyl-CoA semialdehyde <=> 3-Oxo-5,6-dehydrosuberyl-CoA. 3-Oxo-5,6-dehydrosuberyl-CoA semialdehyde + NADP+ + H2O <=> 3-Oxo-5,6-dehydrosuberyl-CoA + NADPH + H+ (R09820, EC 1.2.1.91). Catalysed by oxepin-CoA hydrolase / 3-oxo-5,6-dehydrosuberyl-CoA semialdehyde dehydrogenase: paaZ.
6. 3-Oxo-5,6-dehydrosuberyl-CoA <=> 5-Carboxy-2-pentenoyl-CoA. 3-Oxo-5,6-dehydrosuberyl-CoA + CoA <=> 5-Carboxy-2-pentenoyl-CoA + Acetyl-CoA (R09839, EC 2.3.1.223). Catalysed by 2-(1,2-epoxy-1,2-dihydrophenyl)acetyl-CoA isomerase: paaG.
7. 5-Carboxy-2-pentenoyl-CoA <=> (3S)-3-Hydroxyadipyl-CoA. 5-Carboxy-2-pentenoyl-CoA + H2O <=> (3S)-3-Hydroxyadipyl-CoA (R06942, EC 4.2.1.17). Catalysed by 3-hydroxyacyl-CoA dehydrogenase / enoyl-CoA hydratase / 3-hydroxybutyryl-CoA epimerase / enoyl-CoA isomerase: fadB.
8. (3S)-3-Hydroxyadipyl-CoA <=> 3-Oxoadipyl-CoA. (3S)-3-Hydroxyadipyl-CoA + NAD+ <=> 3-Oxoadipyl-CoA + NADH + H+ (R06941, EC 1.1.1.157, 1.1.1.35). Catalysed by 3-hydroxybutyryl-CoA dehydrogenase: OM794_05740, OM794_11505, OM794_22090; 3-hydroxyacyl-CoA dehydrogenase / enoyl-CoA hydratase / 3-hydroxybutyryl-CoA epimerase / enoyl-CoA isomerase: fadB.
9. 3-Oxoadipyl-CoA <=> Succinyl-CoA. Succinyl-CoA + Acetyl-CoA <=> CoA + 3-Oxoadipyl-CoA (R00829, EC 2.3.1.16). Catalysed by acetyl-CoA acyltransferase: fadA.

[Menaquinone biosynthesis, chorismate (+ polyprenyl-PP) => menaquinol (module M00116, partly present)]
1. Chorismate <=> Isochorismate (R01717, EC 5.4.4.2). Catalysed by menaquinone-specific isochorismate synthase: OM794_19415.
2. Isochorismate <=> 2-Succinyl-5-enolpyruvyl-6-hydroxy-3-cyclohexene-1-carboxylate. Isochorismate + 2-Oxoglutarate <=> 2-Succinyl-5-enolpyruvyl-6-hydroxy-3-cyclohexene-1-carboxylate + CO2 (R08165, EC 2.2.1.9). Catalysed by 2-succinyl-5-enolpyruvyl-6-hydroxy-3-cyclohexene-1-carboxylate synthase: menD (OM794_19410).
3. 2-Succinyl-5-enolpyruvyl-6-hydroxy-3-cyclohexene-1-carboxylate <=> (1R,6R)-6-Hydroxy-2-succinylcyclohexa-2,4-diene-1-carboxylate. 2-Succinyl-5-enolpyruvyl-6-hydroxy-3-cyclohexene-1-carboxylate <=> (1R,6R)-6-Hydroxy-2-succinylcyclohexa-2,4-diene-1-carboxylate + Pyruvate (R08166, EC 4.2.99.20). Catalysed by 2-succinyl-6-hydroxy-2,4-cyclohexadiene-1-carboxylate synthase: menH (OM794_19405).
4. (1R,6R)-6-Hydroxy-2-succinylcyclohexa-2,4-diene-1-carboxylate <=> 2-Succinylbenzoate. 2-Succinylbenzoate + H2O <=> (1R,6R)-6-Hydroxy-2-succinylcyclohexa-2,4-diene-1-carboxylate (R04031, EC 4.2.1.113). Catalysed by o-succinylbenzoate synthase: menC (OM794_19370).
5. 2-Succinylbenzoate <=> 2-Succinylbenzoyl-CoA. ATP + 2-Succinylbenzoate + CoA <=> AMP + Diphosphate + 2-Succinylbenzoyl-CoA (R04030, EC 6.2.1.26). Catalysed by o-succinylbenzoate---CoA ligase: OM794_19365.
6. 2-Succinylbenzoyl-CoA <=> 1,4-Dihydroxy-2-naphthoyl-CoA. 2-Succinylbenzoyl-CoA <=> 1,4-Dihydroxy-2-naphthoyl-CoA + H2O (R07263, EC 4.1.3.36). Catalysed by naphthoate synthase: menB (OM794_19375).
7. 1,4-Dihydroxy-2-naphthoyl-CoA <=> 1,4-Dihydroxy-2-naphthoate. Reaction R07262. No gene is listed for this step.
8. 1,4-Dihydroxy-2-naphthoate + all-trans-Polyprenyl diphosphate <=> Demethylmenaquinol. all-trans-Polyprenyl diphosphate + 1,4-Dihydroxy-2-naphthoate <=> Demethylmenaquinol + Diphosphate + CO2 (R10757, EC 2.5.1.74). Catalysed by 1,4-dihydroxy-2-naphthoate polyprenyltransferase: OM794_19425.
9. Demethylmenaquinol <=> Menaquinol. Demethylmenaquinol + S-Adenosyl-L-methionine <=> Menaquinol + S-Adenosyl-L-homocysteine (R09736, EC 2.1.1.163). Catalysed by demethylmenaquinone methyltransferase / 2-methoxy-6-polyprenyl-1,4-benzoquinol methylase: ubiE.

[Ubiquinone biosynthesis, prokaryotes, chorismate (+ polyprenyl-PP) => ubiquinol (module M00117, partly present)]
1. Chorismate <=> 4-Hydroxybenzoate. Reaction R01302 (OM794_22715), as in step 1 of module M00989.
2. 4-Hydroxybenzoate + all-trans-Polyprenyl diphosphate <=> 4-Hydroxy-3-polyprenylbenzoate. Reaction R05000 (ubiA), as in step 2 of module M00989.
3. 4-Hydroxy-3-polyprenylbenzoate <=> 2-Polyprenylphenol. Reaction R04985 (ubiD, OM794_12560), as in step 3 of module M00989.
4. 2-Polyprenylphenol <=> 2-Polyprenyl-6-hydroxyphenol. Reaction R08768. No gene is listed for this step.
5. 2-Polyprenyl-6-hydroxyphenol <=> 2-Polyprenyl-6-methoxyphenol. Reaction R08769 (ubiG), as in step 5 of module M00989.
6. 2-Polyprenyl-6-methoxyphenol <=> 2-Methoxy-6-all-trans-polyprenyl-1,4-benzoquinol. 2-Polyprenyl-6-methoxyphenol + Oxygen <=> 2-Methoxy-6-all-trans-polyprenyl-1,4-benzoquinol + H2O (R12658, EC 1.14.13.-). Catalysed by 2-octaprenyl-6-methoxyphenol hydroxylase: ubiH (OM794_00140).
7. 2-Methoxy-6-all-trans-polyprenyl-1,4-benzoquinol <=> 5-Methoxy-2-methyl-3-(all-trans-polyprenyl)benzene-1,4-diol. Reaction R09737 (ubiE), as in step 7 of module M00989.
8. 5-Methoxy-2-methyl-3-(all-trans-polyprenyl)benzene-1,4-diol <=> 3-Demethylubiquinol. 5-Methoxy-2-methyl-3-(all-trans-polyprenyl)benzene-1,4-diol + Reduced acceptor + Oxygen <=> 3-Demethylubiquinol + Acceptor + H2O (R12067, EC 1.14.99.60). Catalysed by 3-demethoxyubiquinol 3-hydroxylase: coq7 (OM794_14300).
9. 3-Demethylubiquinol <=> Ubiquinol. Reaction R12657 (ubiG), as in step 9 of module M00989.

[C5 isoprenoid biosynthesis, non-mevalonate pathway (module M00096, partly present)]
1. D-Glyceraldehyde 3-phosphate + Pyruvate <=> 1-Deoxy-D-xylulose 5-phosphate. Pyruvate + D-Glyceraldehyde 3-phosphate <=> 1-Deoxy-D-xylulose 5-phosphate + CO2 (R05636, EC 2.2.1.7). Catalysed by 1-deoxy-D-xylulose-5-phosphate synthase: dxs (OM794_21445).
2. 1-Deoxy-D-xylulose 5-phosphate <=> 2-C-Methyl-D-erythritol 4-phosphate. 2-C-Methyl-D-erythritol 4-phosphate + NADP+ <=> 1-Deoxy-D-xylulose 5-phosphate + NADPH + H+ (R05688, EC 1.1.1.267). Catalysed by 1-deoxy-D-xylulose-5-phosphate reductoisomerase: ispC (OM794_02710).
3. 2-C-Methyl-D-erythritol 4-phosphate <=> 4-(Cytidine 5'-diphospho)-2-C-methyl-D-erythritol. 2-C-Methyl-D-erythritol 4-phosphate + CTP <=> 4-(Cytidine 5'-diphospho)-2-C-methyl-D-erythritol + Diphosphate (R05633, EC 2.7.7.60). Catalysed by 2-C-methyl-D-erythritol 4-phosphate cytidylyltransferase: ispD (OM794_16240).
4. 4-(Cytidine 5'-diphospho)-2-C-methyl-D-erythritol <=> 2-Phospho-4-(cytidine 5'-diphospho)-2-C-methyl-D-erythritol. 4-(Cytidine 5'-diphospho)-2-C-methyl-D-erythritol + ATP <=> 2-Phospho-4-(cytidine 5'-diphospho)-2-C-methyl-D-erythritol + ADP (R05634, EC 2.7.1.148). Catalysed by 4-diphosphocytidyl-2-C-methyl-D-erythritol kinase: ispE (OM794_15100).
5. 2-Phospho-4-(cytidine 5'-diphospho)-2-C-methyl-D-erythritol <=> 2-C-Methyl-D-erythritol 2,4-cyclodiphosphate. 2-Phospho-4-(cytidine 5'-diphospho)-2-C-methyl-D-erythritol <=> 2-C-Methyl-D-erythritol 2,4-cyclodiphosphate + CMP (R05637, EC 4.6.1.12). Catalysed by 2-C-methyl-D-erythritol 2,4-cyclodiphosphate synthase: ispF (OM794_16235).
